# Carbon metabolism - Gimesia algae
KEGG pathway gax01200
Organism: Gimesia algae (Prokaryotes > Bacteria > Planctomycetota > Gimesia)
Derived from the reference map by orthology, which does not show that the pathway is active here.
Only part of this genome's gene assignments is listed here.
Class: Pathway map

[Pentose phosphate pathway (Pentose phosphate cycle) (module M00004, complete in this genome)]
Step 1: beta-D-Glucose 6-phosphate => D-Glucono-1,5-lactone 6-phosphate. beta-D-Glucose 6-phosphate + NADP+ <=> D-Glucono-1,5-lactone 6-phosphate + NADPH + H+ (R02736, EC 1.1.1.363, 1.1.1.49). Catalysed by glucose-6-phosphate 1-dehydrogenase: zwf (Pan161_52310). Alternatively: beta-D-Glucose 6-phosphate + NAD+ <=> D-Glucono-1,5-lactone 6-phosphate + NADH + H+ (R10907, EC 1.1.1.363). Catalysed by glucose-6-phosphate 1-dehydrogenase: zwf.
Step 2: D-Glucono-1,5-lactone 6-phosphate => 6-Phospho-D-gluconate. D-Glucono-1,5-lactone 6-phosphate + H2O <=> 6-Phospho-D-gluconate (R02035, EC 3.1.1.31). Catalysed by 6-phosphogluconolactonase: pgl_1 (Pan161_11640), pgl_2 (Pan161_34330), pgl_4 (Pan161_47870).
Step 3: 6-Phospho-D-gluconate => D-Ribulose 5-phosphate. 6-Phospho-D-gluconate + NADP+ <=> D-Ribulose 5-phosphate + CO2 + NADPH + H+ (R01528, EC 1.1.1.44). Catalysed by 6-phosphogluconate dehydrogenase: gndA (Pan161_11730). Alternatively: 6-Phospho-D-gluconate + NAD+ <=> D-Ribulose 5-phosphate + CO2 + NADH + H+ (R10221, EC 1.1.1.343). Catalysed by 6-phosphogluconate dehydrogenase: gndA.
Step 4: D-Ribulose 5-phosphate <=> D-Xylulose 5-phosphate (R01529, EC 5.1.3.1). Catalysed by ribulose-phosphate 3-epimerase: rpe (Pan161_09550).
Step 5: From the product of step 3: D-Ribulose 5-phosphate <=> D-Ribose 5-phosphate. D-Ribose 5-phosphate <=> D-Ribulose 5-phosphate (R01056, EC 5.3.1.6). Catalysed by ribose 5-phosphate isomerase B: ywlF_3 (Pan161_23050), rpiB (Pan161_27330).
Step 6: D-Ribose 5-phosphate + D-Xylulose 5-phosphate <=> Sedoheptulose 7-phosphate + D-Glyceraldehyde 3-phosphate. Sedoheptulose 7-phosphate + D-Glyceraldehyde 3-phosphate <=> D-Ribose 5-phosphate + D-Xylulose 5-phosphate (R01641, EC 2.2.1.1). Catalysed by transketolase: tkt_1 (Pan161_03800), tkt_2 (Pan161_04050), tkt_3 (Pan161_53510), dxs_2 (Pan161_54680), tktA (Pan161_54690).
Step 7: Sedoheptulose 7-phosphate + D-Glyceraldehyde 3-phosphate <=> D-Erythrose 4-phosphate + D-Fructose 6-phosphate (R08575, EC 2.2.1.2). Catalysed by transaldolase: tal_1 (Pan161_03780), tal_2 (Pan161_04030), tal_3 (Pan161_53670).
Step 8: D-Erythrose 4-phosphate + D-Xylulose 5-phosphate <=> D-Fructose 6-phosphate + D-Glyceraldehyde 3-phosphate. D-Fructose 6-phosphate + D-Glyceraldehyde 3-phosphate <=> D-Erythrose 4-phosphate + D-Xylulose 5-phosphate (R01067, EC 2.2.1.1). Catalysed by transketolase: tkt_1, tkt_2, tkt_3, dxs_2, tktA.
Step 9: D-Fructose 6-phosphate <=> alpha-D-Glucose 6-phosphate. alpha-D-Glucose 6-phosphate <=> D-Fructose 6-phosphate (R13199, EC 5.3.1.9). Catalysed by glucose-6-phosphate isomerase: pgi_1 (Pan161_03790), pgi_2 (Pan161_04040), pgi_3 (Pan161_53520).
Step 10: alpha-D-Glucose 6-phosphate <=> beta-D-Glucose 6-phosphate (R02739, EC 5.3.1.9). Catalysed by glucose-6-phosphate isomerase: pgi_1, pgi_2, pgi_3.

[Glycolysis (Embden-Meyerhof pathway), glucose => pyruvate (module M00001, complete in this genome)]
Step 1: alpha-D-Glucose => alpha-D-Glucose 6-phosphate. ATP + alpha-D-Glucose <=> ADP + alpha-D-Glucose 6-phosphate (R01786, EC 2.7.1.2). Catalysed by glucokinase: glcK_1 (Pan161_48860), glcK_2 (Pan161_57380).
Step 2: alpha-D-Glucose 6-phosphate <=> D-Fructose 6-phosphate. Reaction R13199 (pgi_1, pgi_2, pgi_3), as in step 9 of module M00004.
Step 3: D-Fructose 6-phosphate => D-Fructose 1,6-bisphosphate. ATP + D-Fructose 6-phosphate <=> ADP + D-Fructose 1,6-bisphosphate (R00756, EC 2.7.1.11). Catalysed by 6-phosphofructokinase 2: pfkB (Pan161_52860); ATP-dependent phosphofructokinase / diphosphate-dependent phosphofructokinase: pfp (Pan161_03430), pfkA (Pan161_05580), pfkA1 (Pan161_11710).
Step 4: D-Fructose 1,6-bisphosphate <=> Glycerone phosphate + D-Glyceraldehyde 3-phosphate (R01068, EC 4.1.2.13). Catalysed by fructose-bisphosphate aldolase, class II: fba (Pan161_24880); fructose-bisphosphate aldolase / 6-deoxy-5-ketofructose 1-phosphate synthase: fbaB (Pan161_52870).
Step 5: Glycerone phosphate <=> D-Glyceraldehyde 3-phosphate. Reaction R01015.
Step 6: D-Glyceraldehyde 3-phosphate <=> 3-Phospho-D-glyceroyl phosphate. D-Glyceraldehyde 3-phosphate + Orthophosphate + NAD+ <=> 3-Phospho-D-glyceroyl phosphate + NADH + H+ (R01061, EC 1.2.1.12). Catalysed by glyceraldehyde 3-phosphate dehydrogenase (phosphorylating): gapA (Pan161_09540).
Step 7: 3-Phospho-D-glyceroyl phosphate <=> 3-Phospho-D-glycerate. ATP + 3-Phospho-D-glycerate <=> ADP + 3-Phospho-D-glyceroyl phosphate (R01512, EC 2.7.2.3). Catalysed by phosphoglycerate kinase: pgk (Pan161_29830).
Step 8: 3-Phospho-D-glycerate <=> 2-Phospho-D-glycerate. 2-Phospho-D-glycerate <=> 3-Phospho-D-glycerate (R01518, EC 5.4.2.11). Catalysed by 2,3-bisphosphoglycerate-dependent phosphoglycerate mutase: gpmA (Pan161_52850).
Step 9: 2-Phospho-D-glycerate <=> Phosphoenolpyruvate. 2-Phospho-D-glycerate <=> Phosphoenolpyruvate + H2O (R00658, EC 4.2.1.11). Catalysed by enolase 1/2/3: eno_2 (Pan161_35620), eno_3 (Pan161_52980), eno_4 (Pan161_59160).
Step 10: Phosphoenolpyruvate => Pyruvate. ATP + Pyruvate <=> ADP + Phosphoenolpyruvate (R00200, EC 2.7.1.40). Catalysed by pyruvate kinase: pyk (Pan161_58370).

[Citrate cycle, second carbon oxidation, 2-oxoglutarate => oxaloacetate (module M00011, complete in this genome)]
Step 1: 2-Oxoglutarate + Enzyme N6-(lipoyl)lysine => [Dihydrolipoyllysine-residue succinyltransferase] S-succinyldihydrolipoyllysine. 2-Oxoglutarate + Thiamin diphosphate <=> 3-Carboxy-1-hydroxypropyl-ThPP + CO2 (R00621, EC 1.2.4.2). Catalysed by 2-oxoglutarate dehydrogenase E1 component: sucA (Pan161_40370). Then: 3-Carboxy-1-hydroxypropyl-ThPP + Enzyme N6-(lipoyl)lysine <=> [Dihydrolipoyllysine-residue succinyltransferase] S-succinyldihydrolipoyllysine + Thiamin diphosphate (R03316, EC 1.2.4.2). Catalysed by 2-oxoglutarate dehydrogenase E1 component: sucA. Alternatively: 2-Oxoglutarate + Enzyme N6-(lipoyl)lysine <=> [Dihydrolipoyllysine-residue succinyltransferase] S-succinyldihydrolipoyllysine + CO2 (R01700, EC 1.2.4.2). Catalysed by 2-oxoglutarate dehydrogenase E1 component: sucA.
Step 2: [Dihydrolipoyllysine-residue succinyltransferase] S-succinyldihydrolipoyllysine => Succinyl-CoA + Enzyme N6-(dihydrolipoyl)lysine. Succinyl-CoA + Enzyme N6-(dihydrolipoyl)lysine <=> CoA + [Dihydrolipoyllysine-residue succinyltransferase] S-succinyldihydrolipoyllysine (R02570, EC 2.3.1.61). Catalysed by 2-oxoglutarate dehydrogenase E2 component (dihydrolipoamide succinyltransferase): sucB (Pan161_45400).
Step 3: Enzyme N6-(dihydrolipoyl)lysine => Enzyme N6-(lipoyl)lysine. Enzyme N6-(dihydrolipoyl)lysine + NAD+ <=> Enzyme N6-(lipoyl)lysine + NADH + H+ (R07618, EC 1.8.1.4). Catalysed by dihydrolipoyl dehydrogenase: lpdA (Pan161_37150), lpd_2 (Pan161_45410).
- Alternative to steps 1-2: 2-Oxoglutarate <=> Succinyl-CoA. 2 Reduced ferredoxin + Succinyl-CoA + CO2 + 2 H+ <=> 2 Oxidized ferredoxin + 2-Oxoglutarate + CoA (R01197, EC 1.2.7.11, 1.2.7.3). Catalysed by 2-oxoglutarate/2-oxoacid ferredoxin oxidoreductase subunit alpha: korA (Pan161_54760); 2-oxoglutarate/2-oxoacid ferredoxin oxidoreductase subunit beta: korB (Pan161_54750).
Step 4: Succinyl-CoA <=> Succinate. ATP + Succinate + CoA <=> ADP + Orthophosphate + Succinyl-CoA (R00405, EC 6.2.1.5). Catalysed by succinyl-CoA synthetase alpha subunit: sucD_2 (Pan161_21790); succinyl-CoA synthetase beta subunit: sucC (Pan161_21800).
Step 5: Succinate <=> Fumarate. Quinone + Succinate <=> Hydroquinone + Fumarate (R02164, EC 1.3.5.1). Catalysed by succinate dehydrogenase flavoprotein subunit: frdA (Pan161_22420); succinate dehydrogenase iron-sulfur subunit: frdB (Pan161_22410).
Step 6: Fumarate <=> (S)-Malate. (S)-Malate <=> Fumarate + H2O (R01082, EC 4.2.1.2). Catalysed by fumarate hydratase, class II: fumC (Pan161_02270).
Step 7: (S)-Malate <=> Oxaloacetate. (S)-Malate + NAD+ <=> Oxaloacetate + NADH + H+ (R00342, EC 1.1.1.37). Catalysed by malate dehydrogenase: mdh_2 (Pan161_37180).

[Methylcitrate cycle (module M00982, complete in this genome)]
Step 1: Oxaloacetate + Propanoyl-CoA <=> 2-Methylcitrate. 2-Methylcitrate + CoA <=> Propanoyl-CoA + Oxaloacetate + H2O (R00931, EC 2.3.3.5). Catalysed by 2-methylcitrate synthase: prpC (Pan161_04340), citZ_1 (Pan161_48080).
Step 2: 2-Methylcitrate => 2-Methyl-trans-aconitate. Reaction R11263.
Step 3: 2-Methyl-trans-aconitate => (Z)-But-2-ene-1,2,3-tricarboxylate. Reaction R11264.
- Alternative to steps 2-3: 2-Methylcitrate => (Z)-But-2-ene-1,2,3-tricarboxylate. 2-Methylcitrate <=> (Z)-But-2-ene-1,2,3-tricarboxylate + H2O (R04424, EC 4.2.1.79). Catalysed by 2-methylcitrate dehydratase: prpD (Pan161_04330).
Step 4: (Z)-But-2-ene-1,2,3-tricarboxylate <=> (2S,3R)-3-Hydroxybutane-1,2,3-tricarboxylate. (2S,3R)-3-Hydroxybutane-1,2,3-tricarboxylate <=> (Z)-But-2-ene-1,2,3-tricarboxylate + H2O (R04425, EC 4.2.1.99). Catalysed by aconitate hydratase A / 2-methylisocitrate dehydratase: acn (Pan161_22900).
Step 5: (2S,3R)-3-Hydroxybutane-1,2,3-tricarboxylate <=> Succinate. (2S,3R)-3-Hydroxybutane-1,2,3-tricarboxylate <=> Pyruvate + Succinate (R00409, EC 4.1.3.30). Catalysed by methylisocitrate lyase: prpB (Pan161_04350).
Step 6: Succinate <=> Fumarate. Reaction R02164 (frdA, frdB), as in step 5 of module M00011.
Step 7: Fumarate <=> (S)-Malate. Reaction R01082 (fumC), as in step 6 of module M00011.
Step 8: (S)-Malate <=> Oxaloacetate. Reaction R00342 (mdh_2), as in step 7 of module M00011.

[Citrate cycle, first carbon oxidation, oxaloacetate => 2-oxoglutarate (module M00010, complete in this genome)]
Step 1: Oxaloacetate + Acetyl-CoA <=> Citrate. Citrate + CoA <=> Acetyl-CoA + H2O + Oxaloacetate (R00351, EC 2.3.3.1, 2.3.3.5). Catalysed by citrate synthase: citZ_2 (Pan161_55470); 2-methylcitrate synthase: prpC, citZ_1.
Step 2: Citrate => Isocitrate. Citrate <=> cis-Aconitate + H2O (R01325, EC 4.2.1.3). Catalysed by aconitate hydratase A / 2-methylisocitrate dehydratase: acn. Then: Isocitrate <=> cis-Aconitate + H2O (R01900, EC 4.2.1.3). Catalysed by aconitate hydratase A / 2-methylisocitrate dehydratase: acn. Alternatively: Citrate <=> Isocitrate (R01324, EC 4.2.1.3). Catalysed by aconitate hydratase A / 2-methylisocitrate dehydratase: acn.
Step 3: Isocitrate <=> 2-Oxoglutarate. Isocitrate + NAD+ <=> 2-Oxoglutarate + CO2 + NADH + H+ (R00709, EC 1.1.1.41). Catalysed by isocitrate dehydrogenase (NAD+): icd (Pan161_62070).

[Cysteine biosynthesis, serine => cysteine (module M00021, complete in this genome)]
Step 1: L-Serine => O-Acetyl-L-serine. L-Serine + Acetyl-CoA <=> O-Acetyl-L-serine + CoA (R00586, EC 2.3.1.30). Catalysed by serine O-acetyltransferase: cysE_1 (Pan161_33790), cysE_2 (Pan161_56580).
Step 2: O-Acetyl-L-serine + Hydrogen sulfide => L-Cysteine. O-Acetyl-L-serine + Hydrogen sulfide <=> L-Cysteine + Acetate (R00897, EC 2.5.1.47). Catalysed by cysteine synthase: cysK (Pan161_61190).

[Phosphate acetyltransferase-acetate kinase pathway, acetyl-CoA => acetate (module M00579, complete in this genome)]
Step 1: Acetyl-CoA <=> Acetyl phosphate. Acetyl-CoA + Orthophosphate <=> CoA + Acetyl phosphate (R00230, EC 2.3.1.8). Catalysed by putative phosphotransacetylase: pduL (Pan161_51110).
Step 2: Acetyl phosphate <=> Acetate. ATP + Acetate <=> ADP + Acetyl phosphate (R00315, EC 2.7.2.1). Catalysed by acetate kinase: ackA_1 (Pan161_51140), ackA_2 (Pan161_52990).

[Reductive citrate cycle (Arnon-Buchanan cycle) (module M00173, partly present)]
Step 1: Acetyl-CoA <=> Pyruvate. 2 Reduced ferredoxin + Acetyl-CoA + CO2 + 2 H+ <=> 2 Oxidized ferredoxin + Pyruvate + CoA (R01196, EC 1.2.7.11). Catalysed by 2-oxoglutarate/2-oxoacid ferredoxin oxidoreductase subunit alpha: korA; 2-oxoglutarate/2-oxoacid ferredoxin oxidoreductase subunit beta: korB.
Step 2: Pyruvate => Phosphoenolpyruvate. ATP + Pyruvate + H2O <=> AMP + Phosphoenolpyruvate + Orthophosphate (R00199, EC 2.7.9.2). Catalysed by pyruvate, water dikinase: ppsA_2 (Pan161_15950), ppsA_3 (Pan161_32140), ppsA_4 (Pan161_52970). Alternatively: ATP + Pyruvate + Orthophosphate <=> AMP + Phosphoenolpyruvate + Diphosphate (R00206, EC 2.7.9.1). Catalysed by pyruvate, orthophosphate dikinase: ppdK (Pan161_23520).
Step 3: Phosphoenolpyruvate => Oxaloacetate. Reaction R00345.
- Alternative to steps 2-3: Pyruvate => Oxaloacetate. ATP + Pyruvate + HCO3- <=> ADP + Orthophosphate + Oxaloacetate (R00344, EC 6.4.1.1). Catalysed by pyruvate carboxylase: cfiB (Pan161_47660).
Step 4: Oxaloacetate <=> (S)-Malate. Reaction R00342 (mdh_2), as in step 7 of module M00011.
Step 5: (S)-Malate <=> Fumarate. Reaction R01082 (fumC), as in step 6 of module M00011.
Step 6: Fumarate <=> Succinate. Reaction R02164 (frdA, frdB), as in step 5 of module M00011.
Step 7: Succinate <=> Succinyl-CoA. Reaction R00405 (sucD_2, sucC), as in step 4 of module M00011.
Step 8: Succinyl-CoA <=> 2-Oxoglutarate. Reaction R01197 (korA, korB), as in the alternative to steps 1-2 of module M00011.
Step 9: 2-Oxoglutarate <=> Isocitrate. Reaction R00267.
Step 10: Isocitrate => cis-Aconitate. Reaction R01900 (acn), as in step 2 of module M00010.
Step 11: cis-Aconitate => Citrate. Reaction R01325 (acn), as in step 2 of module M00010.
Step 12: Citrate => (3S)-Citryl-CoA. Reaction R01322.
Step 13: (3S)-Citryl-CoA => Oxaloacetate + Acetyl-CoA. Reaction R00354.

[Formaldehyde assimilation, serine pathway (module M00346, partly present)]
Step 1: Glycine => L-Serine. 5,10-Methylenetetrahydrofolate + Glycine + H2O <=> Tetrahydrofolate + L-Serine (R00945, EC 2.1.2.1). Catalysed by glycine hydroxymethyltransferase: glyA (Pan161_12270).
Step 2: L-Serine => Hydroxypyruvate. L-Serine + Glyoxylate <=> Hydroxypyruvate + Glycine (R00588, EC 2.6.1.45). Catalysed by alanine-glyoxylate transaminase / serine-glyoxylate transaminase / serine-pyruvate transaminase: pucG (Pan161_49360).
Step 3: Hydroxypyruvate => D-Glycerate. Reaction R01388.
Step 4: D-Glycerate => 2-Phospho-D-glycerate. D-Glycerate + ATP <=> 2-Phospho-D-glycerate + ADP (R08572, EC 2.7.1.165). Catalysed by glycerate 2-kinase: ttuD (Pan161_24950).
Step 5: 2-Phospho-D-glycerate <=> Phosphoenolpyruvate. Reaction R00658 (eno_2, eno_3, eno_4), as in step 9 of module M00001.
Step 6: Phosphoenolpyruvate => Oxaloacetate. Reaction R00345.
Step 7: Oxaloacetate <=> (S)-Malate. Reaction R00342 (mdh_2), as in step 7 of module M00011.
Step 8: (S)-Malate => L-Malyl-CoA. Reaction R01256.
Step 9: L-Malyl-CoA <=> Glyoxylate. Reaction R00473.
Step 10: Glyoxylate => Glycine. Reaction R00588 (pucG), as in step 2 of module M00346.

[Glycine cleavage system (module M00621, partly present)]
Step 1: Glycine + Lipoylprotein <=> [Protein]-S8-aminomethyldihydrolipoyllysine + CO2 (R03425, EC 1.4.4.2). Catalysed by glycine cleavage system P protein (glycine dehydrogenase) subunit 1: gcvPA (Pan161_23070).
Step 2: [Protein]-S8-aminomethyldihydrolipoyllysine + Tetrahydrofolate <=> Dihydrolipoylprotein + 5,10-Methylenetetrahydrofolate + Ammonia (R04125, EC 2.1.2.10). Catalysed by glycine cleavage system T protein (aminomethyltransferase): gcvT_1 (Pan161_22400).
Step 3: Dihydrolipoylprotein => Lipoylprotein. Dihydrolipoylprotein + NAD+ <=> Lipoylprotein + NADH + H+ (R03815, EC 1.8.1.4). Catalysed by dihydrolipoyl dehydrogenase: lpdA, lpd_2.
Step 4: From the substrate of step 2: Glycine + Tetrahydrofolate => Ammonia + 5,10-Methylenetetrahydrofolate. Glycine + Tetrahydrofolate + NAD+ <=> 5,10-Methylenetetrahydrofolate + Ammonia + CO2 + NADH + H+ (R01221, EC 1.4.1.27). Catalysed by glycine cleavage system P protein (glycine dehydrogenase) subunit 1: gcvPA; dihydrolipoyl dehydrogenase: lpdA, lpd_2; glycine cleavage system T protein (aminomethyltransferase): gcvT_1; glycine cleavage system H protein: gcvH_1 (Pan161_23060), gcvH_2 (Pan161_47570).

[Semi-phosphorylative Entner-Doudoroff pathway, gluconate => glycerate-3P (module M00308, partly present)]
Step 1: D-Gluconic acid => 2-Dehydro-3-deoxy-D-gluconate. Reaction R01538.
Step 2: 2-Dehydro-3-deoxy-D-gluconate => 2-Dehydro-3-deoxy-6-phospho-D-gluconate. ATP + 2-Dehydro-3-deoxy-D-gluconate <=> ADP + 2-Dehydro-3-deoxy-6-phospho-D-gluconate (R01541, EC 2.7.1.45). Catalysed by 2-dehydro-3-deoxygluconokinase: kdgK_3 (Pan161_61380).
Step 3: 2-Dehydro-3-deoxy-6-phospho-D-gluconate <=> D-Glyceraldehyde 3-phosphate + Pyruvate (R05605, EC 4.1.2.14). Catalysed by 2-dehydro-3-deoxyphosphogluconate aldolase / (4S)-4-hydroxy-2-oxoglutarate aldolase: kdgA (Pan161_10210).
Step 4: D-Glyceraldehyde 3-phosphate <=> 3-Phospho-D-glyceroyl phosphate. Reaction R01061 (gapA), as in step 6 of module M00001.
Step 5: 3-Phospho-D-glyceroyl phosphate <=> 3-Phospho-D-glycerate. Reaction R01512 (pgk), as in step 7 of module M00001.

[Serine biosynthesis, glycerate-3P => serine (module M00020, partly present)]
Step 1: 3-Phospho-D-glycerate => 3-Phosphonooxypyruvate. 3-Phospho-D-glycerate + NAD+ <=> 3-Phosphonooxypyruvate + NADH + H+ (R01513, EC 1.1.1.95). Catalysed by D-3-phosphoglycerate dehydrogenase / 2-oxoglutarate reductase: serA_3 (Pan161_30730), hprA_1 (Pan161_43950).
Step 2: 3-Phosphonooxypyruvate => O-Phospho-L-serine. O-Phospho-L-serine + 2-Oxoglutarate <=> 3-Phosphonooxypyruvate + L-Glutamate (R04173, EC 2.6.1.52). Catalysed by phosphoserine aminotransferase: serC (Pan161_36260).
Step 3: O-Phospho-L-serine => L-Serine. Reaction R00582.

[Further reactions]
- Acetyl-CoA => Malonyl-CoA. ATP + Acetyl-CoA + HCO3- <=> ADP + Orthophosphate + Malonyl-CoA (R00742, EC 6.4.1.2). Catalysed by acetyl-CoA carboxylase, biotin carboxylase subunit: accC (Pan161_03420); acetyl-CoA carboxylase carboxyl transferase subunit beta: accD (Pan161_09570); acetyl-CoA carboxylase biotin carboxyl carrier protein: accB (Pan161_03410).
- Acetoacetyl-CoA <=> Acetyl-CoA. 2 Acetyl-CoA <=> CoA + Acetoacetyl-CoA (R00238, EC 2.3.1.9). Catalysed by acetyl-CoA C-acetyltransferase: thlA (Pan161_37510).
- D-Erythrose 4-phosphate + Glycerone phosphate => Sedoheptulose 1,7-bisphosphate. Sedoheptulose 1,7-bisphosphate <=> Glycerone phosphate + D-Erythrose 4-phosphate (R01829, EC 4.1.2.13). Catalysed by fructose-bisphosphate aldolase, class II: fba.
- Hydrogen peroxide => Oxygen. 2 Hydrogen peroxide <=> Oxygen + 2 H2O (R00009, EC 1.11.1.6). Catalysed by catalase: katA (Pan161_16920).
- Glyoxylate + L-Glutamate => 2-Oxoglutarate + Glycine. Glycine + 2-Oxoglutarate <=> Glyoxylate + L-Glutamate (R00372, EC 2.6.1.44). Catalysed by alanine-glyoxylate transaminase / serine-glyoxylate transaminase / serine-pyruvate transaminase: pucG.
- Glyoxylate => Glycine. L-Alanine + Glyoxylate <=> Pyruvate + Glycine (R00369, EC 2.6.1.44). Catalysed by alanine-glyoxylate transaminase / serine-glyoxylate transaminase / serine-pyruvate transaminase: pucG.
- (S)-Malate <=> Pyruvate. (S)-Malate + NAD+ <=> Pyruvate + CO2 + NADH + H+ (R00214, EC 1.1.1.38). Catalysed by malate dehydrogenase (oxaloacetate-decarboxylating): maeA (Pan161_51800).
- CO2 <=> Formylmethanofuran. Formylmethanofuran + 2 Oxidized ferredoxin + H2O <=> Methanofuran + 2 Reduced ferredoxin + CO2 + 2 H+ (R03015, EC 1.2.7.12). Catalysed by formylmethanofuran dehydrogenase subunit A: fhcA (Pan161_39530); formylmethanofuran dehydrogenase subunit C: fhcC (Pan161_14170).
- Formylmethanofuran => 5-Formyl-5,6,7,8-tetrahydromethanopterin. Formylmethanofuran + 5,6,7,8-Tetrahydromethanopterin <=> Methanofuran + 5-Formyl-5,6,7,8-tetrahydromethanopterin (R03390, EC 2.3.1.101). Catalysed by formylmethanofuran--tetrahydromethanopterin N-formyltransferase: fhcD (Pan161_40360).
- 5-Formyl-5,6,7,8-tetrahydromethanopterin <=> 5,10-Methenyltetrahydromethanopterin. 5,10-Methenyltetrahydromethanopterin + H2O <=> 5-Formyl-5,6,7,8-tetrahydromethanopterin + H+ (R03464, EC 3.5.4.27). Catalysed by methenyltetrahydromethanopterin cyclohydrolase: mch (Pan161_23000).
- Acetate => Acetyl-CoA. ATP + Acetate + CoA <=> AMP + Diphosphate + Acetyl-CoA (R00235, EC 6.2.1.1). Catalysed by acetyl-CoA synthetase: acsA (Pan161_01440).
- Formate + Tetrahydrofolate => 10-Formyltetrahydrofolate. Tetrahydrofolate + Formate + ATP <=> ADP + Orthophosphate + 10-Formyltetrahydrofolate (R00943, EC 6.3.4.3). Catalysed by formate--tetrahydrofolate ligase: fhs (Pan161_49580).
- 10-Formyltetrahydrofolate => 5,10-Methenyltetrahydrofolate. 5,10-Methenyltetrahydrofolate + H2O <=> 10-Formyltetrahydrofolate + H+ (R01655, EC 3.5.4.9). Catalysed by methylenetetrahydrofolate dehydrogenase (NADP+) / methenyltetrahydrofolate cyclohydrolase: folD (Pan161_40940).
- 5,10-Methenyltetrahydrofolate => 5,10-Methylenetetrahydrofolate. 5,10-Methylenetetrahydrofolate + NADP+ <=> 5,10-Methenyltetrahydrofolate + NADPH (R01220, EC 1.5.1.5). Catalysed by methylenetetrahydrofolate dehydrogenase (NADP+) / methenyltetrahydrofolate cyclohydrolase: folD.
- 5,10-Methylenetetrahydrofolate => 5-Methyltetrahydrofolate. 5-Methyltetrahydrofolate + NAD+ <=> 5,10-Methylenetetrahydrofolate + NADH + H+ (R07168, EC 1.5.1.54). Catalysed by methylenetetrahydrofolate reductase (NADH): metF (Pan161_62330).
- D-Ribulose 5-phosphate + Formaldehyde <=> D-arabino-Hex-3-ulose 6-phosphate (R05338, EC 4.1.2.43). Catalysed by 3-hexulose-6-phosphate synthase: hxlA (Pan161_61270).
- Oxaloacetate => Phosphoenolpyruvate. ATP + Oxaloacetate <=> ADP + Phosphoenolpyruvate + CO2 (R00341, EC 4.1.1.49). Catalysed by phosphoenolpyruvate carboxykinase (ATP): pckA (Pan161_14140).
- D-Ribose 5-phosphate <=> 5-Phospho-alpha-D-ribose 1-diphosphate. ATP + D-Ribose 5-phosphate <=> AMP + 5-Phospho-alpha-D-ribose 1-diphosphate (R01049, EC 2.7.6.1). Catalysed by ribose-phosphate pyrophosphokinase: prs_1 (Pan161_36280), prs_2 (Pan161_43810).
- 2-Oxoglutarate <=> L-Glutamate. L-Glutamate + NADP+ + H2O <=> 2-Oxoglutarate + Ammonia + NADPH + H+ (R00248, EC 1.4.1.3). Catalysed by glutamate dehydrogenase (NAD(P)+): gdhA_1 (Pan161_18430), gdhA_2 (Pan161_22260).
- Pyruvate => Acetyl-CoA. Pyruvate + CoA + NAD+ <=> Acetyl-CoA + CO2 + NADH + H+ (R00209, EC 1.2.1.104). Catalysed by pyruvate dehydrogenase E1 component subunit alpha: acoA (Pan161_53030); pyruvate dehydrogenase E1 component subunit beta: pdhB (Pan161_53020); pyruvate dehydrogenase E1 component: aceE (Pan161_37130); dihydrolipoyl dehydrogenase: lpdA, lpd_2; pyruvate dehydrogenase E2 component (dihydrolipoyllysine-residue acetyltransferase): aceF (Pan161_37140), pdhC (Pan161_53010).
- 2-Oxoglutarate => Succinyl-CoA. 2-Oxoglutarate + CoA + NAD+ <=> Succinyl-CoA + CO2 + NADH + H+ (R08549, EC 1.2.1.105). Catalysed by 2-oxoglutarate dehydrogenase E1 component: sucA; dihydrolipoyl dehydrogenase: lpdA, lpd_2; 2-oxoglutarate dehydrogenase E2 component (dihydrolipoamide succinyltransferase): sucB.
- alpha-D-Glucose 6-phosphate <=> beta-D-Fructose 6-phosphate (R02740, EC 5.3.1.9). Catalysed by glucose-6-phosphate isomerase: pgi_1, pgi_2, pgi_3.
- L-Serine => Ammonia + Pyruvate. L-Serine <=> Pyruvate + Ammonia (R00220, EC 4.3.1.19). Catalysed by threonine dehydratase: ilvA (Pan161_04600), tdcB (Pan161_50600).
- Formylmethanofuran => Formate. Formylmethanofuran + H2O <=> Formate + Methanofuran (R08060, EC 1.2.7.12). Catalysed by formylmethanofuran dehydrogenase subunit A: fhcA; formylmethanofuran dehydrogenase subunit C: fhcC.
- Formaldehyde => 5,10-Methylenetetrahydromethanopterin. 5,6,7,8-Tetrahydromethanopterin + Formaldehyde <=> 5,10-Methylenetetrahydromethanopterin + H2O (R08058, EC 4.2.1.147). Catalysed by 5,6,7,8-tetrahydromethanopterin hydro-lyase: fae_1 (Pan161_24120), fae_2 (Pan161_50080).
- Links beta-D-Glucose and D-Glucono-1,5-lactone. beta-D-Glucose + NAD+ <=> D-Glucono-1,5-lactone + NADH + H+ (R01520, EC 1.1.1.47). Catalysed by glucose 1-dehydrogenase: ycdF_2 (Pan161_57470).
- D-Glucono-1,5-lactone => D-Gluconic acid. D-Glucono-1,5-lactone + H2O <=> D-Gluconic acid (R01519, EC 3.1.1.17). Catalysed by gluconolactonase: gnl_1 (Pan161_02290), gnl_2 (Pan161_03200), gnl_3 (Pan161_24290), gnl_5 (Pan161_45390).
- Links beta-D-Glucose and D-Glucono-1,5-lactone. beta-D-Glucose + NADP+ <=> D-Glucono-1,5-lactone + NADPH + H+ (R01521, EC 1.1.1.47). Catalysed by glucose 1-dehydrogenase: ycdF_2.

[Modules complete in this genome]
- Cysteine biosynthesis, serine => cysteine (M00021)
- Citrate cycle, first carbon oxidation, oxaloacetate => 2-oxoglutarate (M00010)
- Citrate cycle, second carbon oxidation, 2-oxoglutarate => oxaloacetate (M00011)
- Glycolysis, core module involving three-carbon compounds (M00002)
- Pentose phosphate pathway (Pentose phosphate cycle) (M00004)
- PRPP biosynthesis, ribose-5P => PRPP (M00005)
- Pentose phosphate pathway, oxidative phase, glucose-6P => ribulose-5P (M00006)
- Glycolysis (Embden-Meyerhof pathway), glucose => pyruvate (M00001)
- Pentose phosphate pathway, non-oxidative phase, fructose-6P => ribose-5P (M00007)
- Phosphate acetyltransferase-acetate kinase pathway, acetyl-CoA => acetate (M00579)
- Pyruvate oxidation, pyruvate => acetyl-CoA (M00307)
- Methylcitrate cycle (M00982)
